1095769.4 (emmamglass/ProbioticsAndWomensHealth): Transport
Organism: Noviherbaspirillum massiliense JC206
38 reactions.
The model file names no subsystems; reactions are grouped by the subsystem or pathway that their identifiers have in BiGG, VMH, KEGG or MetaCyc, so a group may be only a fragment of its pathway.

1. Chloride/Proton Antiport
   2 Cl- [extracellular] + H+ [extracellular] <=> H+ [cytosol] + 2 Cl- [cytosol]

2. Malonate transport via proton symport
   Malonate [extracellular] + 2 H+ [extracellular] <=> 2 H+ [cytosol] + Malonate [cytosol]

3. Light_rxn_1
   2 NADPH [cytosol] + O2 [cytosol] + 14 H+ [cytosol] => 2 H2O [extracellular] + 2 NADP [cytosol] + 12 H+ [extracellular]

4. calcium efflux  via ABC system, EC 3.6.3.-, 3.6.3.8, 7.2.2.h
   Ca2+ [extracellular] + H2O [extracellular] + ATP [cytosol] <=> Ca2+ [cytosol] + ADP [cytosol] + Phosphate [cytosol] + H+ [cytosol]

5. Cotransport of L-histidine and H+
   2 L-Histidine [extracellular] + 2 H+ [extracellular] <=> 2 H+ [cytosol] + 2 L-Histidine [cytosol]

6. Folate Transport (Plasma Membrane)
   Folate [extracellular] <=> Folate [cytosol]

7. Mg2+-Importing Atpase, EC 3.6.3.2, 7.2.2.m
   Mg [extracellular] + H2O [extracellular] + ATP [cytosol] => ADP [cytosol] + Phosphate [cytosol] + H+ [cytosol] + Mg [cytosol]

8. JM_Cre_733
   Citrate [extracellular] + Oxaloacetate [extracellular] + H+ [extracellular] <=> Oxaloacetate [cytosol] + H+ [cytosol] + Citrate [cytosol]

9. Riboflavin permease
   Riboflavin [extracellular] <=> Riboflavin [cytosol]

10. Light_rxn_2
   3 Phosphate [extracellular] + 3 ADP [cytosol] + 14 H+ [extracellular] <=> 3 H2O [cytosol] + 3 ATP [cytosol] + 11 H+ [cytosol]

11. adenosine transport via diffusion (extracellular to periplasm)
   Adenosine [extracellular] <=> Adenosine [cytosol]

12. Nonpolar-Amino-Acid-Transporting Atpase, EC 3.6.3.22
   L-Tryptophan [extracellular] + H2O [extracellular] + ATP [cytosol] => ADP [cytosol] + Phosphate [cytosol] + L-Tryptophan [cytosol] + H+ [cytosol]

13. TRANS-RXN-227.cm
   Citrulline [extracellular] <=> Citrulline [cytosol]

14. cytosine transport via diffusion (extracellular to periplasm)
   Cytosine [extracellular] <=> Cytosine [cytosol]

15. Vitamin B6 Transport (Plasma Membrane)
   Pyridoxol [extracellular] <=> Pyridoxol [cytosol]

16. Nonpolar-Amino-Acid-Transporting Atpase, EC 3.6.3.22
   L-Valine [extracellular] + H2O [extracellular] + ATP [cytosol] => ADP [cytosol] + Phosphate [cytosol] + H+ [cytosol] + L-Valine [cytosol]

17. Biotin ABC transporter
   BIOT [extracellular] + H2O [extracellular] + ATP [cytosol] => ADP [cytosol] + Phosphate [cytosol] + H+ [cytosol] + BIOT [cytosol]

18. Oxaloacetate Decarboxylase (na pump)
   2 Na+ [extracellular] + Oxaloacetate [extracellular] + H+ [extracellular] <=> 2 Na+ [cytosol] + CO2 [cytosol] + Pyruvate [cytosol]

19. Phosphate-Transporting Atpase, EC 3.6.3.27, 3.A.1.7.-, 7.3.2.1
   H2O [extracellular] + Phosphate [extracellular] + ATP [cytosol] => ADP [cytosol] + 2 Phosphate [cytosol] + H+ [cytosol]

20. Cotransport of L-methionine and H+
   2 L-Methionine [extracellular] + 2 H+ [extracellular] <=> 2 L-Methionine [cytosol] + 2 H+ [cytosol]

21. ATP phosphohydrolase (polar-amino-acid-importing), EC 3.6.3.21
   H2O [extracellular] + ATP [cytosol] + L-Tyrosine [extracellular] => ADP [cytosol] + Phosphate [cytosol] + H+ [cytosol] + L-Tyrosine [cytosol]

22. Cotransport of L-phenylalanine and H+
   2 L-Phenylalanine [extracellular] + 2 H+ [extracellular] <=> 2 L-Phenylalanine [cytosol] + 2 H+ [cytosol]

23. Cotransport of L-leucine and H+
   2 H+ [extracellular] + 2 L-Leucine [extracellular] <=> 2 H+ [cytosol] + 2 L-Leucine [cytosol]

24. Thiamine Transport Via Abc System, EC 7.6.2.p
   Thiamin [extracellular] + H2O [extracellular] + ATP [cytosol] => ADP [cytosol] + Phosphate [cytosol] + H+ [cytosol] + Thiamin [cytosol]

25. Abc-Type Manganese Permease Complex, EC 3.6.3.35, 3.A.1.15.-, 7.2.2.c
   Mn2+ [extracellular] + H2O [extracellular] + ATP [cytosol] <=> Mn2+ [cytosol] + ADP [cytosol] + Phosphate [cytosol] + H+ [cytosol]

26. Rxnbwi-115367.Ce
   Co2+ [extracellular] + H2O [extracellular] + ATP [cytosol] <=> ADP [cytosol] + Phosphate [cytosol] + H+ [cytosol] + Co2+ [cytosol]

27. Cotransport of L-serine and H+
   2 L-Serine [extracellular] + 2 H+ [extracellular] <=> 2 L-Serine [cytosol] + 2 H+ [cytosol]

28. Cotransport of L-alanine and H+
   2 L-Alanine [extracellular] + 2 H+ [extracellular] <=> 2 L-Alanine [cytosol] + 2 H+ [cytosol]

29. Cotransport of L-cysteine and H+
   2 H+ [extracellular] + 2 L-Cysteine [extracellular] <=> 2 H+ [cytosol] + 2 L-Cysteine [cytosol]

30. L-isoleucine transport via diffusion (extracellular to periplasm)
   L-Isoleucine [extracellular] <=> L-Isoleucine [cytosol]

31. Aspartate transport via proton symport (2 H) (periplasm)
   L-Aspartate [extracellular] + 2 H+ [extracellular] <=> L-Aspartate [cytosol] + 2 H+ [cytosol]

32. L-lysine transport via diffusion (extracellular to periplasm)
   L-Lysine [extracellular] <=> L-Lysine [cytosol]

33. L-threonine transport via diffusion (extracellular to periplasm)
   L-Threonine [extracellular] <=> L-Threonine [cytosol]

34. glucose transport via diffusion (extracellular to periplasm)
   D-Glucose [extracellular] <=> D-Glucose [cytosol]

35. sodium independent glutamine/arginine exchange
   L-Arginine [extracellular] + L-Glutamine [extracellular] <=> L-Arginine [cytosol] + L-Glutamine [cytosol]

36. Cotransport of L-glycine and H+
   2 Glycine [extracellular] + 2 H+ [extracellular] <=> 2 Glycine [cytosol] + 2 H+ [cytosol]

37. -
   L-Glutamate [extracellular] + L-Proline [extracellular] <=> L-Glutamate [cytosol] + L-Proline [cytosol]

38. Trans-Rxnbwi-115637.Ce.Maizeexp.Asn_Asn
   H+ [extracellular] + L-Asparagine [extracellular] <=> H+ [cytosol] + L-Asparagine [cytosol]